Cell Wall/Membrane/Envelope Metabolism in an organism or community that the file does not name
Subsystem of GCF_964239495.1 (pascalaldo/bigg_models_data), a genome-scale metabolic model of an organism or community that the file does not name. It holds 3 reactions and 3 genes.
The model file names no subsystems; reactions are grouped by the subsystem or pathway that their identifiers have in BiGG, VMH, KEGG or MetaCyc, so a group may be only a fragment of its pathway.

- H2O + 1D-myo-Inositol 1-phosphate => Myo-Inositol + Phosphate in the cytosol. Myo-inositol 1-phosphatase, encoded by CLOINNGCF_964239495_07665.
- N-Acetyl-D-glucosamine 1-phosphate + UTP + H+ => Diphosphate + UDP-N-acetyl-D-glucosamine in the cytosol. UDP-N-acetylglucosamine diphosphorylase, encoded by CLOINNGCF_964239495_09500.
- Phosphoenolpyruvate + UDP-N-acetyl-D-glucosamine => Phosphate + UDP-N-acetyl-3-O-(1-carboxyvinyl)-D-glucosamine in the cytosol. UDP-N-acetylglucosamine 1-carboxyvinyltransferase, encoded by CLOINNGCF_964239495_09400.

Genes: CLOINNGCF_964239495_07665, CLOINNGCF_964239495_09400, CLOINNGCF_964239495_09500